Path2Models BMID000000140592: Caprolactam degradation
Organism: Roseburia hominis (strain DSM 16839 / NCIMB 14029 / A2-183)
1 reaction and 2 genes.
The model assigns no subsystems; reactions are grouped by the KEGG pathway of their KEGG reaction, so a group may be only a fragment of its pathway. Arrows are two-way because the pipeline did not curate directions.

reaction | equation | compartment | EC | gene rule | PMID
MNXR60328_i: (S)-3-hydroxyacyl-CoA:NAD+ oxidoreductase | H(+) + NADH(2-) + 3-oxoadipyl-CoA(5-) <=> 3-hydroxyadipyl-CoA + NAD(+) | intracellular | 1.1.1.157, 1.1.1.35 | RHOM_RS02665 [RHOM_02770] or MetaCyc_GHYQ_557_MONOMER | -

Genes: RHOM_RS02665, MetaCyc_GHYQ_557_MONOMER